Reactions with no subsystem in Chloroflexus aurantiacus (strain ATCC 29364 / DSM 637 / Y-400-fl) (part 2 of 5)
Subsystem of Path2Models BMID000000140650, a genome-scale metabolic model of Chloroflexus aurantiacus (strain ATCC 29364 / DSM 637 / Y-400-fl). It holds 735 reactions and 549 genes.

145. MNXR24802_i, EC 2.8.1.10
   2-iminoacetate + 1-deoxy-D-xylulose 5-phosphate(2-) + a thiocarboxy-adenylated-[ThiS-Protein] <-> a ThiS sulfur-carrier protein + 2 H2O + (R,Z)- 2-(2-carboxy-4-methylthiazol-5(2H)-ylidene)ethyl phosphate  (intracellular)

146. MNXR24017_i, EC 2.7.7.73
   diphosphate(3-) + a carboxy-adenylated-[ThiS sulfur-carrier protein] <-> a ThiS sulfur-carrier protein + ATP  (intracellular)

147. MNXR62641_i, EC 2.5.1.3
   2 H(+) + 2-Methyl-4-amino-5-hydroxymethylpyrimidine diphosphate + (R,Z)- 2-(2-carboxy-4-methylthiazol-5(2H)-ylidene)ethyl phosphate <-> diphosphate(3-) + CO(2) + thiamine(1+) monophosphate(2-)  (intracellular)
   Genes: MetaCyc_GHIY_404_MONOMER

148. MNXR63219_i
   H(+) + a 2(R)-hydroperoxy fatty acid <-> CO(2) + H2O + fatty aldehyde  (intracellular)

149. MNXR64144_i, EC 1.2.1.-
   H2O + fatty aldehyde + NAD(+) <-> 2 H(+) + NADH(2-) + a 2,3,4-saturated fatty acid  (intracellular)
   Genes: MetaCyc_GHIY_1054_MONOMER

150. MNXR61858_i, EC 6.2.1.3
   diphosphate(3-) + AMP + a 2,3,4-saturated fatty acyl CoA <-> CoA + ATP + a 2,3,4-saturated fatty acid  (intracellular)
   Genes: MetaCyc_GHIY_2065_MONOMER

151. MNXR62675_i, EC 1.2.1.-
   H(+) + NADH(2-) + propanoyl-CoA <-> CoA + NAD(+) + propanal  (intracellular)
   Genes: MetaCyc_GHIY_1491_MONOMER

152. MNXR61625_i
   CoA + 2-oxoglutarate + NAD(+) <-> NADH(2-) + CO(2) + succinyl-CoA  (intracellular)
   Genes: MetaCyc_GHIY_4074_MONOMER

153. MNXR64187_i, EC 6.2.1.5
   ADP + phosphate + succinyl-CoA <-> CoA + succinate(2-) + ATP  (intracellular)
   Genes: MetaCyc_GHIY_766_MONOMER or MetaCyc_GHIY_1244_MONOMER

154. R02508 (MNXR15065_i), EC 2.5.1.48
   H(+) + succinate(2-) + cystathionine <-> L-cysteine zwitterion + O-succinyl-L-homoserinate(1-)  (intracellular)
   Genes: Chy400_1581 or Chy400_2028

155. MNXR21031_i
   (5-hydroxyindol-3-yl)acetaldehyde + L-cysteine zwitterion <-> 5-hydroxyindole thiazolidine carboxylate + H2O  (intracellular)

156. MNXR49832_i, EC 2.8.1.7
   L-cysteine zwitterion + a [ThiI sulfur-carrier protein]-L-cysteine <-> a [ThiI sulfur-carrier protein]-S-sulfanylcysteine + L-alanine zwitterion  (intracellular)
   Genes: MetaCyc_GHIY_1973_MONOMER

157. MNXR24016_i
   a ThiI sulfur-carrier protein + AMP + a thiocarboxy-adenylated-[ThiS-Protein] <-> a [ThiI sulfur-carrier protein]-S-sulfanylcysteine + a carboxy-adenylated-[ThiS sulfur-carrier protein]  (intracellular)

158. MNXR24160_i, EC 2.8.1.7
   L-cysteine zwitterion + an L-cysteine desulfurase <-> L-alanine zwitterion + an [L-cysteine desulfurase]-S-sulfanyl-L-cysteine  (intracellular)
   Genes: MetaCyc_GHIY_1592_MONOMER or MetaCyc_GHIY_1973_MONOMER

159. MNXR49618_i
   an L-cysteine desulfurase + S-sulfanyl-[acceptor] <-> an [L-cysteine desulfurase]-S-sulfanyl-L-cysteine + a sulfur acceptor  (intracellular)
   Genes: MetaCyc_GHIY_1973_MONOMER

160. MNXR22178_i, EC 2.8.1.11
   a carboxy-adenylated small subunit of molybdopterin synthase + an [L-cysteine desulfurase]-S-sulfanyl-L-cysteine <-> a thiocarboxylated small subunit of molybdopterin synthase + AMP + an L-cysteine desulfurase  (intracellular)

161. MNXR63500_i, EC 2.8.1.12
   2 a small subunit of molybdopterin synthase + molybdopterin(3-) <-> 2 a thiocarboxylated small subunit of molybdopterin synthase + precursor Z + H2O  (intracellular)
   Genes: MetaCyc_GHIY_2047_MONOMER

162. MNXR9544_i, EC 4.1.99.18
   diphosphate(3-) + precursor Z <-> GTP  (intracellular)
   Genes: MetaCyc_GHIY_1309_MONOMER

163. MNXR62633_i, EC 2.8.1.7
   H(+) + L-cysteine zwitterion + a sulfur acceptor <-> L-alanine zwitterion + S-sulfanyl-[acceptor]  (intracellular)
   Genes: MetaCyc_GHIY_1973_MONOMER

164. MNXR49860_i, EC 2.8.1.-
   H(+) + S-adenosyl-L-homocysteine + 5'-deoxyadenosine + L-methionine zwitterion + an unsulfurated sulfur acceptor + 2-methylthio-N-6-isopentyl adenosine-37 tRNA <-> 2 S-adenosyl-L-methionine + N-6-isopentyl adenosine-37 tRNA + S-sulfanyl-[acceptor]  (intracellular)
   Genes: MetaCyc_GHIY_2639_MONOMER

165. R02961 (MNXR19359_i), EC 2.1.1.72
   H(+) + DNA-6-Methyl-Amino-Purines + S-adenosyl-L-homocysteine <-> DNA-Adenines + S-adenosyl-L-methionine  (intracellular)
   Genes: MetaCyc_GHIY_3117_MONOMER or MetaCyc_GHIY_1279_MONOMER or MetaCyc_GHIY_3663_MONOMER

166. MNXR6043_i, EC 2.1.1.107
   S-adenosyl-L-homocysteine + precorrin-2(7-) <-> S-adenosyl-L-methionine + precorrin-1(8-)  (intracellular)
   Genes: MetaCyc_GHIY_244_MONOMER or MetaCyc_GHIY_621_MONOMER or MetaCyc_GHIY_2148_MONOMER

167. S-adenosyl-L-methionine:uroporphyrinogen-III C-methyltransferase (MNXR5475_i), EC 2.1.1.107
   H(+) + S-adenosyl-L-homocysteine + precorrin-1(8-) <-> S-adenosyl-L-methionine + uroporphyrinogen III(8-)  (intracellular)

168. MNXR710_i, EC 2.1.1.163
   H(+) + S-adenosyl-L-homocysteine + menaquinol-8 <-> S-adenosyl-L-methionine + 2-demethylmenaquinol-8  (intracellular)
   Genes: MetaCyc_GHIY_3984_MONOMER

169. MNXR55224_i, EC 2.5.1.74
   H(+) + 1,4-dihydroxy-2-naphthoate + all-trans-Octaprenyl diphosphate <-> diphosphate(3-) + CO(2) + 2-demethylmenaquinol-8  (intracellular)
   Genes: MetaCyc_GHIY_102_MONOMER

170. MNXR7076_i, EC 4.1.1.68
   H(+) + (3E)-5-oxopent-3-ene-1,2,5-tricarboxylate <-> CO(2) + 2-oxohept-3-enedioate  (intracellular)
   Genes: MetaCyc_GHIY_1239_MONOMER

171. MNXR62057_i, EC 4.1.1.8
   H(+) + oxalyl-CoA(5-) <-> CO(2) + formyl-CoA  (intracellular)
   Genes: MetaCyc_GHIY_2277_MONOMER

172. MNXR63855_i, EC 2.8.3.16
   formate + oxalyl-CoA(5-) <-> oxalate(2-) + formyl-CoA  (intracellular)
   Genes: MetaCyc_GHIY_2477_MONOMER

173. MNXR22393_i
   3 H(+) + L-threonate + oxalate(2-) <-> hydrogen peroxide + dehydroascorbate (bicyclic form)  (intracellular)

174. MNXR22392_i
   H(+) + H2O + L-dehydroascorbate <-> dehydroascorbate (bicyclic form)  (intracellular)

175. MNXR22397_i
   3 H(+) + cyclic-2,3-O-oxalyl-L-threonate <-> dehydroascorbate (bicyclic form)  (intracellular)

176. MNXR22391_i
   H(+) + 2,3-diketogulonate <-> dehydroascorbate (bicyclic form)  (intracellular)

177. MNXR62056_i, EC 2.8.3.2
   succinate(2-) + oxalyl-CoA(5-) <-> oxalate(2-) + succinyl-CoA  (intracellular)

178. MNXR63852_i, EC 2.3.1.61
   H(+) + a [2-oxoglutarate dehydrogenase E2 protein] N6-dihydrolipoyl-L-lysine + succinyl-CoA <-> CoA + a [2-oxoglutarate dehydrogenase E2 protein] N6-S-succinyldihydrolipoyl-L-lysine  (intracellular)
   Genes: MetaCyc_GHIY_2154_MONOMER

179. MNXR19607_i, EC 1.2.4.2
   2 H(+) + a [2-oxoglutarate dehydrogenase E2 protein] N6-lipoyl-L-lysine + 2-oxoglutarate <-> a [2-oxoglutarate dehydrogenase E2 protein] N6-S-succinyldihydrolipoyl-L-lysine + CO(2)  (intracellular)
   Genes: MetaCyc_GHIY_1496_MONOMER or MetaCyc_GHIY_4074_MONOMER

180. MNXR11510_i, EC 6.3.4.6
   2 H(+) + urea-1-carboxylate + ADP + phosphate <-> urea + CO(2) + H2O + ATP  (intracellular)

181. MNXR20554_i, EC 1.2.4.4
   (S)-3-methyl-2-oxovalerate + an [apo BCAA dehydrogenase E2 protein] N6-lipoyl-L-lysine <-> [lipoamide acyltransferase] N6-S-[2-methylbutanoyl]dihydrolipoyl-L-lysine + CO(2)  (intracellular)
   Genes: MetaCyc_GHIY_1857_MONOMER

182. MNXR37192_i, EC 2.3.1.168
   2-methylbutanoyl-CoA + an [apo BCAA dehydrogenase E2 protein] N6-dihydrolipoyl-L-lysine <-> [lipoamide acyltransferase] N6-S-[2-methylbutanoyl]dihydrolipoyl-L-lysine + CoA  (intracellular)

183. MNXR61463_i, EC 1.2.4.4
   H(+) + 3-methyl-2-oxobutanoate + an [apo BCAA dehydrogenase E2 protein] N6-lipoyl-L-lysine <-> an [apo BCAA dehydrogenase E2 protein] N6-S-[2-methylpropanoyl]dihydrolipoyl-L-lysine + CO(2)  (intracellular)
   Genes: MetaCyc_GHIY_1857_MONOMER

184. MNXR19382_i, EC 2.3.1.168
   isobutyryl-CoA + an [apo BCAA dehydrogenase E2 protein] N6-dihydrolipoyl-L-lysine <-> an [apo BCAA dehydrogenase E2 protein] N6-S-[2-methylpropanoyl]dihydrolipoyl-L-lysine + CoA  (intracellular)

185. MNXR3069_i, EC 1.1.1.42
   D-threo-isocitrate(3-) + NADP(+) <-> CO(2) + 2-oxoglutarate + NADPH  (intracellular)
   Genes: MetaCyc_GHIY_3180_MONOMER

186. L-glutamate:ferredoxin oxidoreductase (deaminating) (MNXR61343_i), EC 1.4.7.1
   3 H(+) + NH4(+) + 2 reduced ferredoxin + 2-oxoglutarate <-> 2 oxidized ferredoxin + H2O + L-glutamate  (intracellular)
   Genes: MetaCyc_GHIY_3566_MONOMER

187. hydrogen:ferredoxin oxidoreductase (MNXR56779_i), EC 1.12.7.2, 1.12.99.-
   2 H(+) + reduced ferredoxin <-> oxidized ferredoxin + H2  (intracellular)
   Genes: MetaCyc_GHIY_1318_MONOMER

188. plastocyanin:ferredoxin oxidoreductase (light-dependent) (MNXR61180_i), EC 1.97.1.12
   reduced ferredoxin + an oxidized plastocyanin <-> oxidized ferredoxin + hnu + a reduced plastocyanin  (intracellular)

189. MNXR26753_i, EC 1.10.3.9
   2 plastoquinol-9 + dioxygen <-> 2 plastoquinone-9 + 2 H2O + 4 hnu  (intracellular)
   Genes: MetaCyc_GHIY_2161_MONOMER or MetaCyc_GHIY_2167_MONOMER or MetaCyc_GHIY_3181_MONOMER or MetaCyc_GHIY_3190_MONOMER

190. MNXR62581_i, EC 1.6.5.2
   H(+) + plastoquinone-9 + NADPH <-> plastoquinol-9 + NADP(+)  (intracellular)

191. Plastoquinol:oxidized-plastocyanin oxidoreductase (MNXR60778_i), EC 1.10.9.1, 1.10.99.1
   2 H(+) + plastoquinol-9 + 2 an oxidized plastocyanin <-> 4 H(+) + plastoquinone-9 + 2 a reduced plastocyanin  (intracellular)

192. MNXR22015_i, EC 1.3.5.5
   plastoquinol-9 + 9,9',15-tri-cis-zeta-carotene <-> plastoquinone-9 + 15,9'-di-cis-phytofluene  (intracellular)
   Genes: MetaCyc_GHIY_1555_MONOMER or MetaCyc_GHIY_2635_MONOMER or MetaCyc_GHIY_2649_MONOMER

193. MNXR22014_i, EC 1.3.5.5
   plastoquinol-9 + 15,9'-di-cis-phytofluene <-> plastoquinone-9 + 15-cis-phytoene  (intracellular)
   Genes: MetaCyc_GHIY_1555_MONOMER or MetaCyc_GHIY_2635_MONOMER or MetaCyc_GHIY_2649_MONOMER

194. MNXR21412_i, EC 1.3.5.5
   2 plastoquinol-9 + 9,9',15-tri-cis-zeta-carotene <-> 2 plastoquinone-9 + 15-cis-phytoene  (intracellular)
   Genes: MetaCyc_GHIY_1555_MONOMER or MetaCyc_GHIY_2635_MONOMER or MetaCyc_GHIY_2649_MONOMER

195. MNXR62927_i, EC 2.5.1.32
   2 trans,trans,cis-Geranylgeranyl diphosphate <-> 2 diphosphate(3-) + 15-cis-phytoene  (intracellular)
   Genes: MetaCyc_GHIY_2946_MONOMER

196. MNXR64146_i, EC 6.2.1.-
   diphosphate(3-) + AMP + a (R)-2-hydroxy straight chain 2,3,4-saturated fatty acyl CoA <-> CoA + ATP + a (R)-2-hydroxy straight chain 2,3,4-saturated fatty acid  (intracellular)

197. MNXR36946_i, EC 3.6.1.19
   H2O + ribonucleoside triphosphate <-> H(+) + diphosphate(3-) + a nucleoside monophosphate  (intracellular)
   Genes: MetaCyc_GHIY_531_MONOMER or MetaCyc_GHIY_2113_MONOMER or MetaCyc_GHIY_4261_MONOMER

198. MNXR61655_i, EC 3.1.26.4
   H2O + a RNA-DNA hybrid <-> DNA + a nucleoside monophosphate  (intracellular)
   Genes: MetaCyc_GHIY_1151_MONOMER or MetaCyc_GHIY_1414_MONOMER

199. MNXR38001_i, EC 3.1.13.5
   a tRNA precursor with a 5' extension and a short 3' extension <-> a tRNA precursor with a 5' extension + a nucleoside monophosphate  (intracellular)

200. MNXR24308_i, EC 3.1.26.5
   a tRNA precursor with a 5' extension <-> a single-stranded RNA + an uncharged tRNA  (intracellular)

201. MNXR19663_i, EC 3.1.26.3
   RNase III mRNA processing substrate <-> RNase III processing product mRNA + 2 a single-stranded RNA  (intracellular)
   Genes: MetaCyc_GHIY_1237_MONOMER

202. MNXR19665_i, EC 3.1.26.5
   a tRNA precursor with a 5' extension and a short 3' extension <-> a single-stranded RNA + a tRNA precursor with a short 3' extension  (intracellular)
   Genes: MetaCyc_GHIY_128_MONOMER

203. MNXR38002_i, EC 3.1.13.5
   a tRNA precursor with a short 3' extension <-> an uncharged tRNA + a nucleoside monophosphate  (intracellular)

204. MNXR38000_i, EC 2.7.7.56
   ribonucleoside diphosphate + an uncharged tRNA <-> a tRNA precursor with a short 3' extension + phosphate  (intracellular)
   Genes: MetaCyc_GHIY_263_MONOMER

205. MNXR37944_i, EC 3.1.13.1
   a tRNA precursor with a 5' extension and a long 3' trailer <-> a tRNA precursor with a 5' extension + a nucleoside monophosphate  (intracellular)

206. MNXR37999_i, EC 2.7.7.56
   ribonucleoside diphosphate + a tRNA precursor with a 5' extension <-> a tRNA precursor with a 5' extension and a short 3' extension + phosphate  (intracellular)
   Genes: MetaCyc_GHIY_263_MONOMER

207. MNXR24313_i, EC 3.1.26.12
   a polycistronic tRNA precursor <-> a tRNA precursor with a 5' extension and a short 3' extension + a polycistronic tRNA precursor  (intracellular)

208. MNXR37998_i, EC 3.1.13.1
   a tRNA precursor with a 5' extension and a long 3' trailer <-> a tRNA precursor with a 5' extension and a short 3' extension + a nucleoside monophosphate  (intracellular)
   Genes: MetaCyc_GHIY_2237_MONOMER

209. MNXR61637_i, EC 3.1.11.6
   H2O + single-stranded DNA <-> a single-stranded oligodeoxyribonucleotide + a nucleoside monophosphate  (intracellular)
   Genes: MetaCyc_GHIY_4089_MONOMER or MetaCyc_GHIY_4090_MONOMER

210. 5'-ribonucleotide phosphohydrolase (MNXR36394_i), EC 3.1.3.31, 3.1.3.5
   H2O + a nucleoside monophosphate <-> ribonucleoside + phosphate  (intracellular)
   Genes: MetaCyc_GHIY_2943_MONOMER

211. MNXR62054_i, EC 3.6.1.9
   H2O + a dinucleotide (nucleic acid) <-> 2 H(+) + 2 a nucleoside monophosphate  (intracellular)
   Genes: MetaCyc_GHIY_1484_MONOMER or MetaCyc_GHIY_2930_MONOMER

212. MNXR24306_i, EC 3.1.26.12
   a polycistronic tRNA precursor <-> a polycistronic tRNA precursor + a tRNA precursor with a 5' extension and a long 3' trailer  (intracellular)

213. Deoxynucleoside triphosphate:DNA deoxynucleotidyltransferase (MNXR59141_i), EC 2.7.7.31, 2.7.7.49, 2.7.7.7
   2'-deoxyribonucleoside triphosphate + DNA <-> diphosphate(3-) + DNA  (intracellular)
   Genes: MetaCyc_GHIY_3696_MONOMER or MetaCyc_GHIY_2645_MONOMER or MetaCyc_GHIY_2993_MONOMER or MetaCyc_GHIY_3364_MONOMER or MetaCyc_GHIY_371_MONOMER or MetaCyc_GHIY_564_MONOMER or MetaCyc_GHIY_1125_MONOMER or MetaCyc_GHIY_1780_MONOMER or MetaCyc_GHIY_2896_MONOMER

214. MNXR61738_i, EC 3.2.2.21
   DNA + an alkylated nucleobase <-> an alkylated DNA + H2O  (intracellular)
   Genes: MetaCyc_GHIY_262_MONOMER

215. MNXR61938_i, EC 6.5.1.2
   DNA + NAD(+) + (deoxynucleotides)(m) <-> AMP + beta-nicotinamide D-ribonucleotide + (deoxynucleotides)(m)  (intracellular)
   Genes: MetaCyc_GHIY_259_MONOMER

216. MNXR61647_i, EC 3.1.21.7
   H2O + DNA <-> a 5'-phospho terminated DNA + a 3'-hydroxy terminated DNA  (intracellular)
   Genes: MetaCyc_GHIY_2568_MONOMER

217. diphosphate phosphohydrolase (MNXR4373_i), EC 3.6.1.1
   H(+) + 2 phosphate <-> diphosphate(3-) + H2O  (intracellular)
   Genes: MetaCyc_GHIY_1445_MONOMER or MetaCyc_GHIY_3631_MONOMER

218. MNXR20176_i, EC 6.3.4.15
   a biotinylated [BCCP monomer] + diphosphate(3-) + AMP <-> a [biotin-carboxyl-carrier protein monomer] + ATP + biotin  (intracellular)
   Genes: MetaCyc_GHIY_521_MONOMER or MetaCyc_GHIY_4251_MONOMER

219. MNXR63196_i, EC 6.3.4.19
   2 H(+) + diphosphate(3-) + AMP + a [tRNAIle2]-2-lysidine34 <-> a [tRNAIle2]-cytidine34 + ATP + L-lysinium(1+)  (intracellular)
   Genes: MetaCyc_GHIY_2227_MONOMER

220. MNXR62670_i, EC 6.2.1.3
   2 H(+) + 3-oxocholest-4-en-26-oate + CoA + ATP <-> diphosphate(3-) + AMP + 3-oxocholest-4-en-26-oyl-CoA  (intracellular)
   Genes: MetaCyc_GHIY_2065_MONOMER

221. MNXR62671_i, EC 1.3.99.-
   AH2 + 3-oxocholest-4,24-dien-26-oyl-CoA <-> 3-oxocholest-4-en-26-oyl-CoA + an oxidized electron acceptor  (intracellular)

222. MNXR62255_i
   2 H(+) + ascorbate + an oxidized electron acceptor <-> AH2 + Ascorbate radical  (intracellular)

223. MNXR62678_i, EC 1.3.99.-
   3-oxo-23,24-bisnorchol-4-en-22-oyl-CoA + an oxidized electron acceptor <-> 3-oxo-23,24-bisnorchol-4,17(20)-dien-22-oyl-CoA + AH2  (intracellular)

224. MNXR22339_i, EC 4.2.1.-
   3-oxo-23,24-bisnorchol-4,17(20)-dien-22-oyl-CoA + H2O <-> 3-oxo-23,24-bisnorchol-4-en-17-ol-22-oyl-CoA  (intracellular)

225. MNXR62679_i, EC 2.3.1.-
   androstenedione + propanoyl-CoA <-> 3-oxo-23,24-bisnorchol-4-en-17-ol-22-oyl-CoA  (intracellular)

226. MNXR62673_i, EC 1.3.99.-
   3-oxochol-4-en-24-oyl-CoA + an oxidized electron acceptor <-> 3-oxochol-4,22-dien-24-oyl-CoA + AH2  (intracellular)

227. MNXR22323_i, EC 4.2.1.-
   3-oxochol-4,22-dien-24-oyl-CoA + H2O <-> 22-hydroxy-3-oxochol-4-en-24-oyl-CoA  (intracellular)

228. MNXR22324_i, EC 1.1.1.35
   H(+) + NADH(2-) + 3,22-dioxochol-4-en-24-oyl-CoA <-> NAD(+) + 22-hydroxy-3-oxochol-4-en-24-oyl-CoA  (intracellular)
   Genes: MetaCyc_GHIY_3526_MONOMER

229. MNXR62693_i, EC 1.2.1.-
   4 H(+) + NADH(2-) + 3-oxocholest-4-en-26-oate <-> 3-oxocholest-4-en-26-al + H2O + NAD(+)  (intracellular)

230. MNXR62694_i, EC 1.1.1.-
   H(+) + NADH(2-) + dioxygen + 3-oxocholest-4-en-26-ol <-> 3-oxocholest-4-en-26-al + 2 H2O + NAD(+)  (intracellular)

231. MNXR21331_i, EC 1.1.1.35
   H(+) + NADH(2-) + 4-hydroxybenzoyl-acetyl-CoA <-> 3-(4-hydroxyphenyl)-3-hydroxy-propionyl-CoA + NAD(+)  (intracellular)
   Genes: MetaCyc_GHIY_3526_MONOMER

232. MNXR21330_i, EC 4.2.1.17
   H2O + 4-coumaroyl-CoA <-> 3-(4-hydroxyphenyl)-3-hydroxy-propionyl-CoA  (intracellular)
   Genes: MetaCyc_GHIY_109_MONOMER or MetaCyc_GHIY_1487_MONOMER or MetaCyc_GHIY_1720_MONOMER or MetaCyc_GHIY_3972_MONOMER

233. MNXR62629_i, EC 1.1.1.35
   H(+) + NADH(2-) + 3-oxohexanoyl-CoA <-> (S)-3-hydroxyhexanoyl-CoA + NAD(+)  (intracellular)
   Genes: MetaCyc_GHIY_3526_MONOMER

234. MNXR23934_i, EC 1.3.1.9
   H(+) + NADH(2-) + a trans-octadec-2-enoyl-[acp] <-> a stearoyl-[acp] + NAD(+)  (intracellular)

235. MNXR62610_i, EC 1.1.1.35
   H(+) + NADH(2-) + 3-oxodecanoyl-CoA <-> (S)-3-hydroxydecanoyl-CoA + NAD(+)  (intracellular)
   Genes: MetaCyc_GHIY_3526_MONOMER

236. MNXR22345_i, EC 1.1.1.35
   H(+) + NADH(2-) + 3-[(3aS,4S,5R,7aS)-5-hydroxy-7a-methyl-1-oxo-octahydro-1H-inden-4-yl]-3-oxopropanoyl-CoA <-> NAD(+) + 3-[(3aS,4S,5R,7aS)-5-hydroxy-7a-methyl-1-oxo-octahydro-1H-inden-4-yl]-3-hydroxypropanoyl-CoA  (intracellular)
   Genes: MetaCyc_GHIY_3526_MONOMER

237. MNXR22344_i, EC 4.2.1.-
   H2O + (2E)-3-[(3aS,4S,5R,7aS)-5-hydroxy-7a-methyl-1-oxo-octahydro-1H-inden-4-yl]prop-2-enoyl-CoA <-> 3-[(3aS,4S,5R,7aS)-5-hydroxy-7a-methyl-1-oxo-octahydro-1H-inden-4-yl]-3-hydroxypropanoyl-CoA  (intracellular)

238. RXN66-479
   phytenal: C20H38O + NAD(+) + H2O <-> phytenate: C20H37O2 + NADH(2-) + 2 H(+)  (intracellular)
   Genes: MetaCyc_GHIY_1054_MONOMER

239. MNXR22349_i
   NADH(2-) + H2O <-> (6R)-6beta-hydroxy-1,4,5,6-tetrahydronicotinamide adenine dinucleotide  (intracellular)

240. MNXR22348_i
   NADH(2-) + H2O <-> (6S)-6beta-hydroxy-1,4,5,6-tetrahydronicotinamide adenine dinucleotide  (intracellular)

241. Hydrogen:NAD+ oxidoreductase (MNXR56781_i), EC 1.12.1.2, 1.8.1.15
   H(+) + NADH(2-) <-> NAD(+) + H2  (intracellular)
   Genes: MetaCyc_GHIY_1318_MONOMER

242. MNXR63898_i, EC 1.12.99.6
   2 H(+) + H2 + a menaquinone <-> 2 H(+) + a menaquinol  (intracellular)
   Genes: MetaCyc_GHIY_1320_MONOMER or MetaCyc_GHIY_3040_MONOMER

243. MNXR52112_i, EC 1.3.5.4
   succinate(2-) + a menaquinone <-> a menaquinol + fumarate(2-)  (intracellular)
   Genes: MetaCyc_GHIY_2055_MONOMER

244. MNXR52452_i, EC 1.1.5.4
   a menaquinol + oxaloacetate <-> a menaquinone + (S)-malate  (intracellular)

245. MNXR63934_i, EC 1.3.5.3
   protoporphyrinogen(2-) + 3 a menaquinone <-> 3 a menaquinol + Protoporphyrin  (intracellular)

246. MNXR63652_i
   (S)-malyl-CoA + succinate(2-) <-> succinyl-CoA + (S)-malate  (intracellular)
   Genes: MetaCyc_GHIY_192_MONOMER

247. MNXR61980_i, EC 2.3.1.46
   CoA + O-succinyl-L-homoserinate(1-) <-> L-homoserine zwitterion + succinyl-CoA  (intracellular)

248. MNXR64188_i, EC 6.2.1.4
   H(+) + CoA + succinate(2-) + GTP <-> GDP(2-) + phosphate + succinyl-CoA  (intracellular)
   Genes: MetaCyc_GHIY_766_MONOMER

249. MNXR63213_i, EC 2.3.1.174
   CoA + 3-oxoadipyl-CoA(5-) <-> acetyl-CoA(4-) + succinyl-CoA  (intracellular)
   Genes: MetaCyc_GHIY_3525_MONOMER

250. MNXR61480_i, EC 1.2.7.3
   CO(2) + 2 reduced ferredoxin + succinyl-CoA <-> CoA + 2 oxidized ferredoxin + 2-oxoglutarate  (intracellular)
   Genes: MetaCyc_GHIY_268_MONOMER

251. MNXR3068_i, EC 1.1.1.286, 1.1.1.41
   D-threo-isocitrate(3-) + NAD(+) <-> NADH(2-) + CO(2) + 2-oxoglutarate  (intracellular)
   Genes: MetaCyc_GHIY_3180_MONOMER

252. 2-oxoglutarate:oxygen oxidoreductase (decarboxylating, ethylene-forming) (MNXR9562_i), EC 1.13.12.19
   2 H(+) + 2-oxoglutarate + dioxygen <-> 3 CO(2) + H2O + ethene  (intracellular)

253. (S)-3-methyl-2-oxopentanoate:NAD+ 2-oxidoreductase (CoA-methylbutanoylating) (MNXR32040_i), EC 1.2.1.-, 1.2.1.25
   CoA + (S)-3-methyl-2-oxovalerate + NAD(+) <-> NADH(2-) + CO(2) + 2-methylbutanoyl-CoA  (intracellular)
   Genes: MetaCyc_GHIY_1857_MONOMER

254. MNXR36760_i, EC 1.3.8.5
   an oxidized electron-transfer flavoprotein + 2-methylbutanoyl-CoA <-> a reduced electron-transfer flavoprotein + 2-methylbut-2-enoyl-CoA  (intracellular)

255. MNXR20180_i, EC 1.3.8.1
   crotonoyl-CoA(4-) + a reduced electron-transfer flavoprotein <-> an oxidized electron-transfer flavoprotein + butanoyl-CoA  (intracellular)

256. MNXR24757_i, EC 1.5.8.3
   H2O + an oxidized electron-transfer flavoprotein + sarcosine <-> a reduced electron-transfer flavoprotein + glycine + formaldehyde  (intracellular)

257. MNXR20413_i, EC 1.3.8.-
   an oxidized electron-transfer flavoprotein + glutaryl-CoA(5-) <-> a reduced electron-transfer flavoprotein + trans-glutaconyl-CoA  (intracellular)

258. MNXR61857_i, EC 1.3.8.-
   an oxidized electron-transfer flavoprotein + a 2,3,4-saturated fatty acyl CoA <-> a reduced electron-transfer flavoprotein + a trans-2-enoyl-CoA  (intracellular)

259. MNXR22911_i, EC 4.2.1.119
   H2O + a trans-2-enoyl-CoA <-> a (3R)-3-hydroxyacyl-CoA  (intracellular)
   Genes: MetaCyc_GHIY_109_MONOMER or MetaCyc_GHIY_1487_MONOMER or MetaCyc_GHIY_1720_MONOMER or MetaCyc_GHIY_3972_MONOMER

260. MNXR22956_i, EC 4.2.1.17
   a cis-2-enoyl-CoA + H2O <-> a (3R)-3-hydroxyacyl-CoA  (intracellular)
   Genes: MetaCyc_GHIY_109_MONOMER or MetaCyc_GHIY_1487_MONOMER or MetaCyc_GHIY_1720_MONOMER or MetaCyc_GHIY_3972_MONOMER

261. MNXR20609_i, EC 5.1.2.3
   a (3R)-3-hydroxyacyl-CoA <-> a (3S)-3-hydroxyacyl-CoA  (intracellular)
   Genes: MetaCyc_GHIY_3526_MONOMER

262. MNXR61444_i, EC 1.1.1.211, 1.1.1.35
   H(+) + NADH(2-) + 3-oxo-fatty acyl-CoA(4-) <-> a (3S)-3-hydroxyacyl-CoA + NAD(+)  (intracellular)
   Genes: MetaCyc_GHIY_3526_MONOMER

263. MNXR20333_i, EC 4.2.1.17, 4.2.1.74
   H2O + a trans-2-enoyl-CoA <-> a (3S)-3-hydroxyacyl-CoA  (intracellular)
   Genes: MetaCyc_GHIY_109_MONOMER or MetaCyc_GHIY_1487_MONOMER or MetaCyc_GHIY_1720_MONOMER or MetaCyc_GHIY_3972_MONOMER

264. MNXR22320_i, EC 1.1.1.35
   H(+) + NADH(2-) + 3,24-dioxocholest-4-en-26-oyl-CoA <-> NAD(+) + 24-hydroxy-3-oxocholest-4-en-26-oyl-CoA  (intracellular)
   Genes: MetaCyc_GHIY_3526_MONOMER

265. MNXR22319_i, EC 4.2.1.-
   H2O + 3-oxocholest-4,24-dien-26-oyl-CoA <-> 24-hydroxy-3-oxocholest-4-en-26-oyl-CoA  (intracellular)

266. MNXR24001_i, EC 1.2.1.3
   H2O + NAD(+) + 3-dimethylsulfoniopropionaldehyde <-> 2 H(+) + NADH(2-) + S,S-dimethyl-beta-propiothetin  (intracellular)
   Genes: MetaCyc_GHIY_1054_MONOMER

267. MNXR62414_i, EC 1.2.1.3
   2 H(+) + NADH(2-) + (2-trans-6-trans)-farnesoate <-> (2E,6E)-farnesal + H2O + NAD(+)  (intracellular)
   Genes: MetaCyc_GHIY_1054_MONOMER

268. MNXR20704_i, EC 1.2.1.3
   H2O + octanal + NAD(+) <-> 2 H(+) + NADH(2-) + octanoate  (intracellular)
   Genes: MetaCyc_GHIY_635_MONOMER or MetaCyc_GHIY_1497_MONOMER or MetaCyc_GHIY_1936_MONOMER or MetaCyc_GHIY_3647_MONOMER or MetaCyc_GHIY_1054_MONOMER

269. MNXR64148_i, EC 1.2.1.-
   H2O + fatty aldehyde + NAD(+) <-> 2 H(+) + NADH(2-) + a straight chain 2,3,4-saturated fatty acid  (intracellular)

270. MNXR64149_i, EC 6.2.1.-
   diphosphate(3-) + AMP + a straight chain 2,3,4-saturated fatty acyl CoA <-> CoA + ATP + a straight chain 2,3,4-saturated fatty acid  (intracellular)
   Genes: MetaCyc_GHIY_2065_MONOMER

271. MNXR11285_i, EC 1.1.1.145
   H(+) + NADH(2-) + 17alpha-hydroxypregn-5-ene-3,20-dione <-> 17alpha-hydroxypregnenolone + NAD(+)  (intracellular)
   Genes: MetaCyc_GHIY_3859_MONOMER

272. RXN-13872
   NAD(+) <-> cyclic ADP-ribose: C15H20N5O13P2 + nicotinamide  (intracellular)

273. RXN-13873
   cyclic ADP-ribose: C15H20N5O13P2 + H2O <-> ADP-D-ribose + H(+)  (intracellular)

274. MNXR22367_i, EC 1.1.1.145
   H(+) + NADH(2-) + 3-oxo-24-ethyl-cholest-5-ene <-> sitosterol + NAD(+)  (intracellular)
   Genes: MetaCyc_GHIY_3859_MONOMER

275. MNXR26379_i, EC 1.17.1.4
   2 H(+) + NADH(2-) + urate <-> 9H-xanthine + H2O + NAD(+)  (intracellular)
   Genes: MetaCyc_GHIY_3301_MONOMER

276. MNXR22309_i, EC 1.1.1.145
   H(+) + NADH(2-) + cholest-5-en-3-one <-> cholesterol + NAD(+)  (intracellular)
   Genes: MetaCyc_GHIY_3859_MONOMER

277. MNXR19173_i, EC 1.1.1.145
   H(+) + NADH(2-) + a 3-oxo-δ5-steroid <-> a 3β-hydroxy-δ5-steroid + NAD(+)  (intracellular)
   Genes: MetaCyc_GHIY_3859_MONOMER

278. MNXR24684_i, EC 1.1.1.145
   H(+) + NADH(2-) + pregn-5-ene-3,20-dione <-> pregnenolone + NAD(+)  (intracellular)
   Genes: MetaCyc_GHIY_3859_MONOMER

279. MNXR21503_i
   H(+) + NADH(2-) + 3-dehydrocholate <-> isocholate + NAD(+)  (intracellular)
   Genes: MetaCyc_GHIY_3859_MONOMER

280. MNXR61936_i, EC 1.3.1.76
   2 H(+) + NADH(2-) + sirohydrochlorin <-> H(+) + precorrin-2(7-) + NAD(+)  (intracellular)
   Genes: MetaCyc_GHIY_752_MONOMER

281. MNXR5286_i, EC 2.1.1.107
   H(+) + 2 S-adenosyl-L-homocysteine + precorrin-2(7-) <-> 2 S-adenosyl-L-methionine + uroporphyrinogen III(8-)  (intracellular)
   Genes: MetaCyc_GHIY_244_MONOMER or MetaCyc_GHIY_621_MONOMER

282. MNXR49698_i, EC 2.1.1.-
   S-adenosyl-L-homocysteine + a methylated methyl acceptor <-> S-adenosyl-L-methionine + a demethylated methyl acceptor  (intracellular)

283. MNXR24120_i, EC 2.4.99.17
   2 H(+) + an epoxyqueuosine34 in tRNA + adenine + L-methionine zwitterion <-> a 7-aminomethyl-7-deazaguanosine34 in tRNA + S-adenosyl-L-methionine  (intracellular)

284. MNXR63854_i, EC 2.4.2.29
   7-ammoniomethyl-7-deazaguanine + a guanine34 in tRNA <-> a 7-aminomethyl-7-deazaguanosine34 in tRNA + guanine  (intracellular)
   Genes: MetaCyc_GHIY_3127_MONOMER or MetaCyc_GHIY_4084_MONOMER

285. MNXR24172_i, EC 3.2.2.1
   H2O + guanosine <-> aldehydo-D-ribose + guanine  (intracellular)

286. MNXR24255_i
   beta-D-ribose <-> aldehydo-D-ribose  (intracellular)

287. MNXR20082_i, EC 3.2.2.7
   H2O + adenosine <-> adenine + aldehydo-D-ribose  (intracellular)
   Genes: MetaCyc_GHIY_524_MONOMER

288. MNXR6175_i, EC 3.2.2.3
   H2O + uridine <-> uracil + aldehydo-D-ribose  (intracellular)
   Genes: MetaCyc_GHIY_524_MONOMER

289. MNXR5507_i, EC 3.2.2.-
   H2O + cytidine <-> aldehydo-D-ribose + cytosine  (intracellular)

290. MNXR62118_i, EC 2.7.1.15
   H(+) + ADP + D-ribose 5-phosphate <-> aldehydo-D-ribose + ATP  (intracellular)
   Genes: MetaCyc_GHIY_1886_MONOMER

291. MNXR62085_i, EC 2.4.2.29
   H(+) + queuine + a guanine34 in tRNA <-> guanine + queuosine at position 34 of a tRNA  (intracellular)
   Genes: MetaCyc_GHIY_3127_MONOMER or MetaCyc_GHIY_4084_MONOMER

292. MNXR49556_i
   an epoxyqueuosine34 in tRNA <-> queuosine at position 34 of a tRNA  (intracellular)

293. MNXR57577_i, EC 4.1.99.17
   3 H(+) + 5'-deoxyadenosine + formate + L-methionine zwitterion + 4-amino-2-methyl-5-phosphonatomethylpyrimidine(2-) + carbon monoxide <-> S-adenosyl-L-methionine + 5-amino-1-(5-phosphonato-D-ribosyl)imidazol-3-ium  (intracellular)

294. MNXR61903_i, EC 2.1.1.80
   S-adenosyl-L-methionine + peptidyl-glutamate <-> a protein-L-glutamate--O5-methyl-ester + S-adenosyl-L-homocysteine  (intracellular)
   Genes: MetaCyc_GHIY_930_MONOMER or MetaCyc_GHIY_1834_MONOMER

295. MNXR62022_i, EC 3.1.1.61
   methanol + peptidyl-glutamate <-> a protein-L-glutamate--O5-methyl-ester + H2O  (intracellular)
   Genes: MetaCyc_GHIY_931_MONOMER or MetaCyc_GHIY_1833_MONOMER

296. S-adenosyl-L-methionine:tRNA 5-methylaminomethyl-2-thiouridine methyltransferase (MNXR59168_i), EC 2.1.1.61
   H(+) + S-adenosyl-L-homocysteine + tRNA containing 5-methylaminomethyl-2-thiouridylate <-> S-adenosyl-L-methionine + a tRNA containing 5-aminomethyl-2-thiouridine  (intracellular)
   Genes: MetaCyc_GHIY_733_MONOMER

297. MNXR61481_i, EC 2.1.1.113
   H(+) + S-adenosyl-L-homocysteine + a DNA-N4-methylcytosine <-> DNA-Cytosines + S-adenosyl-L-methionine  (intracellular)
   Genes: MetaCyc_GHIY_3117_MONOMER